One subsystem of AGORA2 Campylobacter coli BIGS0003, a genome-scale metabolic model of Campylobacter coli BIGS0003, version 2.01: 20 reactions and 21 genes.

- Flavin adenine dinucleotide reduced + Ubiquinone-8 <=> Flavin adenine dinucleotide oxidized + Ubiquinol-8 in the cytosol. succinate dehyrdogenase (EC 1.3.99.1), encoded by IC04_RS0106665 and unknown gene.
- Citrate <=> cis-Aconitate + Water in the cytosol. aconitase (half-reaction A, Citrate hydro-lyase) (EC 4.2.1.3), encoded by IC04_RS0103730.
- cis-Aconitate + Water <=> Isocitrate in the cytosol. aconitase (half-reaction B, Isocitrate hydro-lyase) (EC 4.2.1.3), encoded by IC04_RS0103730.
- Isocitrate + Nicotinamide adenine dinucleotide phosphate => 2-Oxoglutarate + Carbon dioxide + Nicotinamide adenine dinucleotide phosphate - reduced in the cytosol. Isocitrate Dehydrogenase (NADP) (EC 1.1.1.42), encoded by 1247729.4.1407_10.peg or 1247729.4.1407_10.peg.
- Carbon dioxide + Reduced ferredoxin + Succinyl-CoA <=> 2-Oxoglutarate + Coenzyme A + Oxidized ferredoxin + proton in the cytosol. 2-oxoglutarate synthase (rev) (EC 1.2.7.3), encoded by 1247729.4.1411_16.peg or 1247729.4.1412_14.peg or 1247729.4.1413_15.peg or 1247729.4.1414_17.peg.
- Acetyl-CoA + Water + Oxaloacetate => Citrate + Coenzyme A + proton in the cytosol. citrate synthase (EC 2.3.3.1, 2.3.3.16, 2.3.3.3), no gene assigned.
- Citrate + Coenzyme A + proton <=> Acetyl-CoA + Water + Oxaloacetate in the cytosol. Oxaloacetate synthase, reversible (EC 2.3.3.1, 2.3.3.3, 4.1.3.7), encoded by 1247729.4.1164.peg.
- L-malate + Nicotinamide adenine dinucleotide <=> proton + Nicotinamide adenine dinucleotide - reduced + Oxaloacetate in the cytosol. Malate Dehydrogenase (EC 1.1.1.299, 1.1.1.37), encoded by 1247729.4.1408_38.peg.
- ITP(3-) + Oxaloacetate => Carbon dioxide + IDP(3-) + Phosphoenolpyruvate in the cytosol. ITP oxaloacetate carboxy lyase adding ITP phosphoenolpyruvate forming, irreversible, encoded by IC04_RS0103795.
- ATP + Oxaloacetate => ADP + Carbon dioxide + Phosphoenolpyruvate in the cytosol. phosphoenolpyruvate carboxykinase (EC 4.1.1.49), encoded by 1247729.4.1547_20.peg.
- Fumarate + Menaquinol 8 => Menaquinone 8 + Succinate in the cytosol. fumarate reductase (EC 1.3.99.1), encoded by 1247729.4.1271_22.peg or 1247729.4.1272_25.peg.
- L-malate + Menaquinone 8 => Menaquinol 8 + Oxaloacetate in the cytosol. Malate dehydrogenase (menaquinone 8 as acceptor) (EC 1.1.5.4), encoded by 1247729.4.526_40.peg.
- Flavin adenine dinucleotide oxidized + Succinate <=> Flavin adenine dinucleotide reduced + Fumarate in the cytosol. succinate dehydrogenase (EC 1.3.5.2), encoded by (unknown gene and IC04_RS0106665 and unknown gene) or WP_020973724.1.
- 2-Demethylmenaquinol 8 + Fumarate => 2-Demethylmenaquinone 8 + Succinate in the cytosol. fumarate reductase (EC 1.3.99.1), encoded by 1247729.4.1271_22.peg or 1247729.4.1272_25.peg.
- Ubiquinone-8 + Succinate => Fumarate + Ubiquinol-8 in the cytosol. succinate dehydrogenase (irreversible) (EC 1.3.5.2), no gene assigned.
- Fumarate + Ubiquinol-8 => Ubiquinone-8 + Succinate in the cytosol. fumarate reductase (EC 1.3.99.1), no gene assigned.
- ATP + Coenzyme A + Succinate <=> ADP + hydrogenphosphate + Succinyl-CoA in the cytosol. succinyl-CoA synthetase (ADP-forming) (EC 6.2.1.5), encoded by 1247729.4.1409_21.peg or 1247729.4.1410_20.peg.
- Fumarate + Water <=> L-malate in the cytosol. Fumarase (EC 4.2.1.2), encoded by 1247729.4.360_36.peg or 1247729.4.745_36.peg.
- Flavin adenine dinucleotide oxidized + L-malate => Flavin adenine dinucleotide reduced + Oxaloacetate in the cytosol. (S)-Malate:FAD oxidoreductase, irreversible, encoded by WP_038854711.1 or IC04_RS0102755.
- L-malate + Ubiquinone-8 => Oxaloacetate + Ubiquinol-8 in the cytosol. Malate dehydrogenase (ubiquinone 8 as acceptor) (EC 1.1.5.4), encoded by 1247729.4.526_40.peg.

Subsystem: Citric acid cycle